KBase model GCF_000166295.1: Streptomycin biosynthesis
Organism: Marinobacter adhaerens HP15
6 reactions and 8 genes.
The model file names no subsystems; reactions are grouped by the subsystem or pathway that their identifiers have in BiGG, VMH, KEGG or MetaCyc, so a group may be only a fragment of its pathway.

reaction | equation | compartment | EC | gene rule | PMID
rxn01675_c0: dTTP:alpha-D-glucose-1-phosphate thymidylyltransferase | Glucose-1-phosphate + TTP ⇌ PPi + dTDPglucose | cytosol | 2.7.7.24 | HP15_RS21080 | -
rxn01997_c0: dTDPglucose 4,6-hydro-lyase | dTDPglucose → H2O + dTDP-4-oxo-6-deoxy-D-glucose | cytosol | 4.2.1.46 | HP15_RS21070 | -
rxn02000_c0: dTDP-4-dehydro-6-deoxy-D-glucose 3,5-epimerase | dTDP-4-oxo-6-deoxy-D-glucose ⇌ dTDP-4-oxo-L-rhamnose | cytosol | 5.1.3.13 | HP15_RS09450 and HP15_RS21085 | -
rxn02003_c0: dTDP-6-deoxy-L-mannose:NADP+ 4-oxidoreductase | NADP + dTDP-rhamnose ⇌ NADPH + H+ + dTDP-4-oxo-L-rhamnose | cytosol | 1.1.1.133 | HP15_RS03155 and HP15_RS21075 | -
rxn00883_c0: 1D-myo-Inositol 3-phosphate phosphohydrolase | H2O + Inositol 3-phosphate → Phosphate + L-Inositol | cytosol | 3.1.3.25 | HP15_RS16220 | -
rxn00216_c0: ATP:D-glucose 6-phosphotransferase | ATP + D-Glucose ⇌ ADP + H+ + D-glucose-6-phosphate | cytosol | 2.7.1.1, 2.7.1.2 | HP15_RS10815 | -